Terpenoid backbone biosynthesis in Salmonella heidelberg (strain SL476)
Subsystem of Path2Models BMID000000141208, a genome-scale metabolic model of Salmonella heidelberg (strain SL476). It holds 16 reactions and 23 genes.
The model assigns no subsystems; reactions are grouped by the KEGG pathway of their KEGG reaction, so a group may be only a fragment of its pathway. Arrows are two-way because the pipeline did not curate directions.

1. Acetyl-CoA:acetyl-CoA C-acetyltransferase (MNXR341_i), EC 2.3.1.16, 2.3.1.9
   CoA + acetoacetyl-CoA(4-) <=> 2 acetyl-CoA(4-)  (intracellular)
   Genes: SeHA_C3237

2. 1-Deoxy-D-xylulose-5-phosphate pyruvate-lyase (carboxylating) (MNXR1819_i), EC 2.2.1.7
   H(+) + pyruvate + D-glyceraldehyde 3-phosphate <=> CO(2) + 1-deoxy-D-xylulose 5-phosphate(2-)  (intracellular)
   Genes: SeHA_C0524 or MetaCyc_GH9O_3154_MONOMER

3. 1-Deoxy-D-xylulose-5-phosphate isomeroreductase (MNXR1818_i), EC 1.1.1.267
   H(+) + NADPH + 1-deoxy-D-xylulose 5-phosphate(2-) <=> 2-C-methyl-D-erythritol 4-phosphate(2-) + NADP(+)  (intracellular)
   Genes: SeHA_C0258 or MetaCyc_GH9O_281_MONOMER

4. CTP: 2-C-Methyl-D-erythritol 4-phosphate cytidylyltransferase (MNXR3483_i), EC 2.7.7.60
   H(+) + diphosphate(3-) + 4-CDP-2-C-methyl-D-erythritol(2-) <=> H(+) + 2-C-methyl-D-erythritol 4-phosphate(2-) + CTP(3-)  (intracellular)
   Genes: SeHA_C3120 or MetaCyc_GH9O_3635_MONOMER

5. dimethyallyl diphosphate:NADP+ oxidoreductase (MNXR57608_i), EC 1.17.1.2
   Dimethylallyl diphosphate + H2O + NADP(+) <=> H(+) + NADPH + 1-hydroxy-2-methyl-2-(E)-butenyl 4-diphosphate  (intracellular)
   Genes: SeHA_C0053 or MetaCyc_GH9O_58_MONOMER

6. (E)-4-hydroxy-3-methylbut-2-en-1-yl-diphosphate:oxidized ferredoxin oxidoreductase (hydrating) (MNXR57061_i), EC 1.17.7.1
   H(+) + 2-C-methyl-D-erythritol 2,4-cyclic diphosphate(2-) + 2 reduced ferredoxin <=> 2 oxidized ferredoxin + H2O + 1-hydroxy-2-methyl-2-(E)-butenyl 4-diphosphate  (intracellular)
   Genes: SeHA_C2781 or MetaCyc_GH9O_415_MONOMER

7. R08210 (MNXR55241_i), EC 1.17.1.2
   Dimethylallyl diphosphate + H2O + NAD(+) <=> H(+) + NADH(2-) + 1-hydroxy-2-methyl-2-(E)-butenyl 4-diphosphate  (intracellular)
   Genes: SeHA_C0053

8. isopentenyl-diphosphate:NAD(P)+ oxidoreductase (MNXR57060_i), EC 1.17.1.2
   H2O + NADP(+) + Isopentenyl diphosphate <=> H(+) + NADPH + 1-hydroxy-2-methyl-2-(E)-butenyl 4-diphosphate  (intracellular)
   Genes: SeHA_C0053 or MetaCyc_GH9O_58_MONOMER

9. isopentenyl-diphosphate:NAD+ oxidoreductase (MNXR55660_i), EC 1.17.1.2
   H2O + NAD(+) + Isopentenyl diphosphate <=> H(+) + NADH(2-) + 1-hydroxy-2-methyl-2-(E)-butenyl 4-diphosphate  (intracellular)
   Genes: SeHA_C0053

10. ATP:4-(Cytidine 5'-diphospho)-2-C-methyl-D-erythritol 2-phosphotransferase (MNXR1102_i), EC 2.7.1.148
   H(+) + 4-CDP-2-C-methyl-D-erythritol 2-phosphate + ADP <=> 4-CDP-2-C-methyl-D-erythritol(2-) + ATP  (intracellular)
   Genes: SeHA_C1975 or MetaCyc_GH9O_1447_MONOMER

11. 2-Phospho-4-(cytidine 5'-diphospho)-2-C-methyl-D-erythritol CMP-lyase (cyclizing) (MNXR3474_i), EC 4.6.1.12
   4-CDP-2-C-methyl-D-erythritol 2-phosphate <=> 2-C-methyl-D-erythritol 2,4-cyclic diphosphate(2-) + CMP  (intracellular)
   Genes: SeHA_C3119 or MetaCyc_GH9O_3634_MONOMER

12. Isopentenyl-diphosphate delta3-delta2-isomerase (MNXR55657_i), EC 5.3.3.2
   Dimethylallyl diphosphate <=> Isopentenyl diphosphate  (intracellular)
   Genes: SeHA_C3270 or MetaCyc_GH9O_3776_MONOMER

13. GPPSYN-RXN (MNXR55238_i), EC 2.5.1.1, 2.5.1.10, 2.5.1.29
   Dimethylallyl diphosphate + Isopentenyl diphosphate <=> Geranyl diphosphate + diphosphate(3-)  (intracellular)
   Genes: SeHA_C0525 or MetaCyc_GH9O_3153_MONOMER

14. Geranyl-diphosphate:isopentenyl-diphosphate geranyltrans-transferase (MNXR55607_i), EC 2.5.1.1, 2.5.1.10, 2.5.1.29
   Geranyl diphosphate + Isopentenyl diphosphate <=> diphosphate(3-) + Farnesyl diphosphate  (intracellular)
   Genes: SeHA_C0525 or MetaCyc_GH9O_3153_MONOMER

15. (2E,6E)-farnesyl-diphosphate:isopentenyl-diphosphate cistransferase (adding 8 isopentenyl units) (MNXR55990_i), EC 2.5.1.31
   Farnesyl diphosphate + 8 Isopentenyl diphosphate <=> 8 diphosphate(3-) + Undecaprenyl diphosphate  (intracellular)
   Genes: SeHA_C0259 or MetaCyc_GH9O_283_MONOMER

16. (2E,6E)-farnesyl-diphosphate:isopentenyl-diphosphate farnesyltranstransferase (adding 5 isopentenyl units) (MNXR55805_i), EC 2.5.1.90
   Farnesyl diphosphate + 5 Isopentenyl diphosphate <=> 5 diphosphate(3-) + all-trans-Octaprenyl diphosphate  (intracellular)
   Genes: SeHA_C3602 or MetaCyc_GH9O_4112_MONOMER

Genes: SeHA_C3237, SeHA_C0524, MetaCyc_GH9O_3154_MONOMER, SeHA_C0258, MetaCyc_GH9O_281_MONOMER, SeHA_C3120, MetaCyc_GH9O_3635_MONOMER, SeHA_C1975, MetaCyc_GH9O_1447_MONOMER, SeHA_C3119, MetaCyc_GH9O_3634_MONOMER, SeHA_C2781, MetaCyc_GH9O_415_MONOMER, SeHA_C0053, MetaCyc_GH9O_58_MONOMER, SeHA_C3270, MetaCyc_GH9O_3776_MONOMER, SeHA_C0525, MetaCyc_GH9O_3153_MONOMER, SeHA_C0259, MetaCyc_GH9O_283_MONOMER, SeHA_C3602, MetaCyc_GH9O_4112_MONOMER